iMM904_NADcorrected_1127_FTHFLm_YPD (tlawrence3/Tasmanian-Devil): Pantothenate and CoA Biosynthesis
Organism: Saccharomyces cerevisiae S288C
14 reactions and 9 genes.

1. acyl carrier protein synthase mitochondrial (ACPSm), EC 3, 3.6.1.-
   Coenzyme_A + H2O -> 2 H + Pantetheine 4 phosphate + Adenosine 3 5 bisphosphate  (mitochondrion)
   Genes: PPT2

2. 2 dehydropantoate 2 reductase mitochondrial (DPRm), EC 1.1.1.169
   2_Dehydropantoate + H + Nicotinamide adenine dinucleotide phosphate reduced -> NADP+ + R Pantoate  (mitochondrion)
   Genes: ILV5

3. 3 methyl 2 oxobutanoate hydroxymethyltransferase (MOHMT), EC 2.1.2.11
   3 Methyl 2 oxobutanoate + H2O + 5 10 Methylenetetrahydrofolate -> 2_Dehydropantoate + 5 6 7 8 Tetrahydrofolate  (cytoplasm)
   Genes: ECM31

4. 2 dehydropantoate 2 reductase (DPR), EC 1.1.1.169
   2_Dehydropantoate + H + Nicotinamide adenine dinucleotide phosphate reduced -> NADP+ + R Pantoate  (cytoplasm)
   Genes: PAN5

5. pantothenate synthase (PANTS), EC 6.3.2.1
   beta_Alanine + ATP + R Pantoate -> AMP + H + R Pantothenate + Diphosphate  (cytoplasm)
   Genes: PAN6

6. pantothenate kinase (PNTK), EC 2.7.1.33
   ATP + R Pantothenate -> D 4 Phosphopantothenate + ADP + H  (cytoplasm)
   Genes: CAB1

7. phosphopantothenate cysteine ligase (PPNCL2), EC 6.3.2.5
   D 4 Phosphopantothenate + CTP + L_Cysteine -> N R 4 Phosphopantothenoyl L cysteine + CMP + H + Diphosphate  (cytoplasm)

8. phosphopantothenoylcysteine decarboxylase (PPCDC), EC 4.1.1.36
   N R 4 Phosphopantothenoyl L cysteine + H -> CO2 + Pantetheine 4 phosphate  (cytoplasm)

9. pantetheine phosphate adenylyltransferase (PTPATi), EC 2.7.7.3
   ATP + H + Pantetheine 4 phosphate -> Dephospho_CoA + Diphosphate  (cytoplasm)

10. dephospho CoA kinase (DPCOAK), EC 2.7.1.24
   ATP + Dephospho_CoA -> ADP + Coenzyme_A + H  (cytoplasm)

11. poylamine oxidase (POLYAO2), EC 1.5.3.16
   N1_Acetylspermine + H2O + O2 -> N1_Acetylspermidine + 3_Aminopropanal + Hydrogen_peroxide  (cytoplasm)
   Genes: FMS1

12. polyamine oxidase (POLYAO)
   N1_Acetylspermidine + H2O + O2 -> 3_Aminopropanal + N_Acetylputrescine + Hydrogen_peroxide  (cytoplasm)
   Genes: FMS1

13. aldehyde dehydrogenase 3 aminopropanal NAD (ALDD22x), EC 1.2.1, 1.2.1.19, 1.2.1.3
   3_Aminopropanal + H2O + NAD+ -> beta_Alanine + 2 H + Nicotinamide adenine dinucleotide reduced  (cytoplasm)
   Genes: ALD2 or ALD3

14. poylamine oxidase (POLYAO3), EC 1.5.3.16, 1.5.3.17
   H2O + O2 + Spermine -> 3_Aminopropanal + Hydrogen_peroxide + Spermidine  (cytoplasm)
   Genes: FMS1